trehalose degradation II (cytosolic) in an organism or community that the file does not name
Subsystem of P_copri_DSM18205 (cumbof/muODE), a genome-scale metabolic model of an organism or community that the file does not name. It holds 37 reactions and 1 gene.

reaction | equation | compartment | EC | gene rule | PMID
ATP:D-glucose 6-phosphotransferase | D-Glucose + ATP → H+ + ADP + D-glucose-6-phosphate | cytosol | 2.7.1.1, 2.7.1.2 | NZ_GG662014_1_391 | -
ITP:D-glucose 6-phosphotransferase | D-Glucose + ITP → H+ + D-glucose-6-phosphate + IDP | cytosol | 2.7.1.1, 2.7.1.2 | NZ_GG662014_1_391 | -
ATP:D-fructose 6-phosphotransferase | ATP + D-Fructose → H+ + ADP + D-fructose-6-phosphate | cytosol | 2.7.1.1, 2.7.1.2 | NZ_GG662014_1_391 | -
ITP:D-fructose 6-phosphotransferase | ITP + D-Fructose → H+ + IDP + D-fructose-6-phosphate | cytosol | 2.7.1.1, 2.7.1.2 | NZ_GG662014_1_391 | -
dATP:D-glucose 6-phosphotransferase | D-Glucose + dATP → H+ + D-glucose-6-phosphate + dADP | cytosol | 2.7.1.1, 2.7.1.2 | NZ_GG662014_1_391 | -
dATP:D-fructose 6-phosphotransferase | D-Fructose + dATP → H+ + D-fructose-6-phosphate + dADP | cytosol | 2.7.1.1, 2.7.1.2 | NZ_GG662014_1_391 | -
ATP:D-mannose 6-phosphotransferase | ATP + D-Mannose → H+ + ADP + D-mannose-6-phosphate | cytosol | 2.7.1.1, 2.7.1.2 | NZ_GG662014_1_391 | -
ITP:D-mannose 6-phosphotransferase | ITP + D-Mannose → H+ + IDP + D-mannose-6-phosphate | cytosol | 2.7.1.1, 2.7.1.2 | NZ_GG662014_1_391 | -
dATP:D-mannose 6-phosphotransferase | dATP + D-Mannose → H+ + dADP + D-mannose-6-phosphate | cytosol | 2.7.1.1, 2.7.1.2 | NZ_GG662014_1_391 | -
ATP:beta-D-glucose 6-phosphotransferase | beta-D-Glucose + ATP → H+ + ADP + beta-D-Glucose 6-phosphate | cytosol | 2.7.1.1, 2.7.1.2 | NZ_GG662014_1_391 | -
ATP:D-glucosamine 6-phosphotransferase | ATP + GLUM → H+ + ADP + D-Glucosamine phosphate | cytosol | 2.7.1.1, 2.7.1.2 | NZ_GG662014_1_391 | -
ITP:D-glucosamine 6-phosphotransferase | ITP + GLUM → H+ + IDP + D-Glucosamine phosphate | cytosol | 2.7.1.1, 2.7.1.2 | NZ_GG662014_1_391 | -
dATP:D-glucosamine 6-phosphotransferase | dATP + GLUM → H+ + D-Glucosamine phosphate + dADP | cytosol | 2.7.1.1, 2.7.1.2 | NZ_GG662014_1_391 | -
ATP:D-hexose 6-phosphotransferase | ATP + D-Hexose → ADP + D-Hexose 6-phosphate | cytosol | 2.7.1.1, 2.7.1.2 | NZ_GG662014_1_391 | -
ITP:D-hexose 6-phosphotransferase | ITP + D-Hexose → IDP + D-Hexose 6-phosphate | cytosol | 2.7.1.1, 2.7.1.2 | NZ_GG662014_1_391 | -
dATP:D-hexose 6-phosphotransferase | dATP + D-Hexose → dADP + D-Hexose 6-phosphate | cytosol | 2.7.1.1, 2.7.1.2 | NZ_GG662014_1_391 | -
ATP:D-hexose 6-phosphotransferase | ATP + Sorbitol → H+ + ADP + Sorbitol 6-phosphate | cytosol | 2.7.1.1, 2.7.1.2 | NZ_GG662014_1_391 | -
ITP:D-hexose 6-phosphotransferase | ITP + Sorbitol → H+ + IDP + Sorbitol 6-phosphate | cytosol | 2.7.1.1, 2.7.1.2 | NZ_GG662014_1_391 | -
dATP:D-hexose 6-phosphotransferase | dATP + Sorbitol → H+ + dADP + Sorbitol 6-phosphate | cytosol | 2.7.1.1, 2.7.1.2 | NZ_GG662014_1_391 | -
ITP:D-glucose 6-phosphotransferase | ITP + ALPHA-D-GLUCOSE → H+ + IDP + 6-O-phosphonato-alpha-D-glucopyranose | cytosol | 2.7.1.1, 2.7.1.2 | NZ_GG662014_1_391 | -
ITP:D-glucose 6-phosphotransferase | beta-D-Glucose + ITP → H+ + IDP + beta-D-Glucose 6-phosphate | cytosol | 2.7.1.1, 2.7.1.2 | NZ_GG662014_1_391 | -
ATP:D-fructose 6-phosphotransferase | ATP + D-Fructose → H+ + ADP + 6-O-phosphonato-beta-D-fructofuranose | cytosol | 2.7.1.1, 2.7.1.2 | NZ_GG662014_1_391 | -
ITP:D-fructose 6-phosphotransferase | ITP + D-Fructose → H+ + IDP + 6-O-phosphonato-beta-D-fructofuranose | cytosol | 2.7.1.1, 2.7.1.2 | NZ_GG662014_1_391 | -
dATP:D-glucose 6-phosphotransferase | dATP + ALPHA-D-GLUCOSE → H+ + dADP + 6-O-phosphonato-alpha-D-glucopyranose | cytosol | 2.7.1.1, 2.7.1.2 | NZ_GG662014_1_391 | -
dATP:D-glucose 6-phosphotransferase | beta-D-Glucose + dATP → H+ + dADP + beta-D-Glucose 6-phosphate | cytosol | 2.7.1.1, 2.7.1.2 | NZ_GG662014_1_391 | -
dATP:D-fructose 6-phosphotransferase | D-Fructose + dATP → H+ + dADP + 6-O-phosphonato-beta-D-fructofuranose | cytosol | 2.7.1.1, 2.7.1.2 | NZ_GG662014_1_391 | -
ATP:D-mannose 6-phosphotransferase | ATP + ALPHA-D-MANNOSE → H+ + ADP + D-mannose-6-phosphate | cytosol | 2.7.1.1, 2.7.1.2 | NZ_GG662014_1_391 | -
ATP:D-mannose 6-phosphotransferase | ATP + beta-D-Mannose → H+ + ADP + D-mannose-6-phosphate | cytosol | 2.7.1.1, 2.7.1.2 | NZ_GG662014_1_391 | -
ITP:D-mannose 6-phosphotransferase | ITP + ALPHA-D-MANNOSE → H+ + IDP + D-mannose-6-phosphate | cytosol | 2.7.1.1, 2.7.1.2 | NZ_GG662014_1_391 | -
ITP:D-mannose 6-phosphotransferase | ITP + beta-D-Mannose → H+ + IDP + D-mannose-6-phosphate | cytosol | 2.7.1.1, 2.7.1.2 | NZ_GG662014_1_391 | -
dATP:D-mannose 6-phosphotransferase | dATP + ALPHA-D-MANNOSE → H+ + dADP + D-mannose-6-phosphate | cytosol | 2.7.1.1, 2.7.1.2 | NZ_GG662014_1_391 | -
dATP:D-mannose 6-phosphotransferase | dATP + beta-D-Mannose → H+ + dADP + D-mannose-6-phosphate | cytosol | 2.7.1.1, 2.7.1.2 | NZ_GG662014_1_391 | -
ATP:alpha-D-glucose 6-phosphotransferase | ATP + ALPHA-D-GLUCOSE → H+ + ADP + 6-O-phosphonato-alpha-D-glucopyranose | cytosol | 2.7.1.1, 2.7.1.2 | NZ_GG662014_1_391 | -
ATP:D-glucosamine 6-phosphotransferase | ATP + beta-D-Glucosamine → H+ + ADP + D-Glucosamine phosphate | cytosol | 2.7.1.1, 2.7.1.2 | NZ_GG662014_1_391 | -
ITP:D-glucosamine 6-phosphotransferase | ITP + beta-D-Glucosamine → H+ + IDP + D-Glucosamine phosphate | cytosol | 2.7.1.1, 2.7.1.2 | NZ_GG662014_1_391 | -
dATP:D-glucosamine 6-phosphotransferase | dATP + beta-D-Glucosamine → H+ + D-Glucosamine phosphate + dADP | cytosol | 2.7.1.1, 2.7.1.2 | NZ_GG662014_1_391 | -
ATP:D-fructose 6-phosphotransferase | ATP + FRUCTOSE → H+ + ADP + 6-O-phosphonato-beta-D-fructofuranose | cytosol | 2.7.1.1, 2.7.1.2 | NZ_GG662014_1_391 | -